Path2Models BMID000000141942: Benzoxazinoid biosynthesis
Organism: Xanthomonas campestris pv. campestris (strain 8004)
1 reaction and 3 genes.
The model assigns no subsystems; reactions are grouped by the KEGG pathway of their KEGG reaction, so a group may be only a fragment of its pathway. Arrows are two-way because the pipeline did not curate directions.

- indole + D-glyceraldehyde 3-phosphate <-> (1S,2R)-1-C-(indol-3-yl)glycerol 3-phosphate(2-) in the intracellular. (1S,2R)-1-C-(indol-3-yl)glycerol 3-phosphate D-glyceraldehyde-3-phosphate-lyase (EC 4.1.2.8, 4.2.1.20), encoded by XC_1577 or MetaCyc_GCQG_1573_MONOMER or MetaCyc_GCQG_1575_MONOMER.

Genes: XC_1577, MetaCyc_GCQG_1573_MONOMER, MetaCyc_GCQG_1575_MONOMER